Methane metabolism - Endosymbiont of Bathymodiolus septemdierum
KEGG pathway ebh00680
Organism: Endosymbiont of Bathymodiolus septemdierum (Prokaryotes > Bacteria > other Gammaproteobacteria > unclassified Gammaproteobacteria)
Projected from a reference pathway through KEGG orthologs, so not all of it need apply to this organism.
Class: Metabolism > Energy metabolism

Serine biosynthesis, glycerate-3P => serine (module M00020, complete in this genome)
(1) 3-Phospho-D-glycerate => 3-Phosphonooxypyruvate. 3-Phospho-D-glycerate + NAD+ <=> 3-Phosphonooxypyruvate + NADH + H+ (R01513, EC 1.1.1.95). Catalysed by D-3-phosphoglycerate dehydrogenase / 2-oxoglutarate reductase: serA (BSEPE_0769).
(2) 3-Phosphonooxypyruvate => O-Phospho-L-serine. O-Phospho-L-serine + 2-Oxoglutarate <=> 3-Phosphonooxypyruvate + L-Glutamate (R04173, EC 2.6.1.52). Catalysed by phosphoserine aminotransferase: serC (BSEPE_0768).
(3) O-Phospho-L-serine => L-Serine. O-Phospho-L-serine + H2O <=> L-Serine + Orthophosphate (R00582, EC 3.1.3.3). Catalysed by phosphoserine phosphatase: serB (BSEPE_0393).

Formaldehyde assimilation, ribulose monophosphate pathway (module M00345, partly present)
(1) D-Ribulose 5-phosphate + Formaldehyde => D-arabino-Hex-3-ulose 6-phosphate. Reaction R05338. No gene is listed for this step.
(2) D-arabino-Hex-3-ulose 6-phosphate => D-Fructose 6-phosphate. Reaction R05339. No gene is listed for this step.
(3) D-Fructose 6-phosphate => D-Fructose 1,6-bisphosphate. ATP + D-Fructose 6-phosphate <=> ADP + D-Fructose 1,6-bisphosphate (R00756, EC 2.7.1.11). Catalysed by ATP-dependent phosphofructokinase / diphosphate-dependent phosphofructokinase: pfk (BSEPE_1396).
(4) D-Fructose 1,6-bisphosphate <=> D-Glyceraldehyde 3-phosphate. D-Fructose 1,6-bisphosphate <=> Glycerone phosphate + D-Glyceraldehyde 3-phosphate (R01068, EC 4.1.2.13). Catalysed by fructose-bisphosphate aldolase, class II: BSEPE_0099.

Further reactions
Glycine => L-Serine. 5,10-Methylenetetrahydrofolate + Glycine + H2O <=> Tetrahydrofolate + L-Serine (R00945, EC 2.1.2.1). Catalysed by glycine hydroxymethyltransferase: glyA (BSEPE_0832).
L-Serine => Hydroxypyruvate. L-Serine + Glyoxylate <=> Hydroxypyruvate + Glycine (R00588, EC 2.6.1.45). Catalysed by alanine-glyoxylate transaminase / serine-glyoxylate transaminase / serine-pyruvate transaminase: BSEPE_1170.
2-Phospho-D-glycerate <=> Phosphoenolpyruvate. 2-Phospho-D-glycerate <=> Phosphoenolpyruvate + H2O (R00658, EC 4.2.1.11). Catalysed by enolase 1/2/3: eno (BSEPE_0670).
Acetate <=> Acetyl-CoA. ATP + Acetate + CoA <=> AMP + Diphosphate + Acetyl-CoA (R00235, EC 6.2.1.1). Catalysed by acetyl-CoA synthetase: acs (BSEPE_0979).
L-Serine => 5,10-Methylenetetrahydromethanopterin. L-Serine + 5,6,7,8-Tetrahydromethanopterin <=> 5,10-Methylenetetrahydromethanopterin + Glycine + H2O (R09099, EC 2.1.2.1). Catalysed by glycine hydroxymethyltransferase: glyA.
2-Phospho-D-glycerate <=> 3-Phospho-D-glycerate (R01518, EC 5.4.2.12). Catalysed by 2,3-bisphosphoglycerate-independent phosphoglycerate mutase: gpmI (BSEPE_1456).

Modules complete in this genome
Serine biosynthesis, glycerate-3P => serine (M00020)
